transport_rxns (Halo-GEM), a genome-scale metabolic model of an organism that the file does not name: subsystems with one or two reactions
The model file names no subsystems; reactions are grouped by the subsystem or pathway that their identifiers have in BiGG, VMH, KEGG or MetaCyc, so a group may be only a fragment of its pathway.

1. lipid II flippase
   =>
   Genes: TD01GL003252
Subsystem: peptidoglycan biosynthesis I (meso-diaminopimelate containing)

1. glutaconyl-CoA decarboxylase
   (E)-glutaconyl-CoA + H+ => CO2 + crotonyl-CoA  (compartment s)
   Genes: TD01GL000746
Subsystem: L-glutamate degradation V (via hydroxyglutarate)

1. ATP synthase;H+-translocating V-ATPase;ATP hydrolase, EC 7.1.2.2
   ATP + H2O <=> ADP + H+ + phosphate  (compartment s)
   Genes: TD01GL000101 or TD01GL003778 or TD01GL003779 or TD01GL003780 or TD01GL003782
Subsystem: ATP biosynthesis

1. D-glucosamine PTS permease, EC 2.7.1.191
   GLUM + Hpr-pi-phospho-L-histidines => D-Glucosamine phosphate + -His-  (compartment s)
   Genes: TD01GL001072
Subsystem: Amino sugar and nucleotide sugar metabolism

1. nitrate:nitrite antiporter
   =>
   Genes: TD01GL002117
Subsystem: nitrate reduction I (denitrification)

1. transport of GlcNAc-1,6-anhMurNAc-L-Ala-gamma-D-Glu-DAP-D-Ala
   <=>
   Genes: TD01GL002152
Subsystem: peptidoglycan recycling II

1. transport of molybdate;molybdate ABC transporter
   ATP + H2O => ADP + H+ + phosphate  (compartment s)
   Genes: TD01GL001218 or TD01GL001219 or TD01GL001220 or TD01GL001221 or TD01GL003011 or TD01GL003012
Subsystem: molybdenum cofactor biosynthesis

1. chitobiose transport;transport of N,N'-diacetyl-chitobiose
   =>
   Genes: TD01GL001073
Subsystem: chitin derivatives degradation

1. teichoic acid transporter
   ATP + H2O => ADP + H+ + phosphate  (compartment s)
   Genes: TD01GL002521
Subsystem: poly(ribitol phosphate) wall teichoic acid biosynthesis I (B. subtilis)

1. glucosyl-oleandomycin-exporting ATPase, EC 7.6.2.2
   ATP + H2O => ADP + H+ + phosphate  (compartment s)
   Genes: TD01GL001321 or TD01GL002627 or TD01GL003392 or TD01GL003687
Subsystem: oleandomycin activation/inactivation

1. NAD(P) transhydrogenase;pyridine nucleotide transhydrogenase, EC 7.1.1.1
   NADH + NADP+ => NAD+ + NADPH  (compartment s)
   Genes: TD01GL003447 or TD01GL003448
Subsystem: NAD phosphorylation and dephosphorylation